output_orthofinder_from_HS (PaulineGHG/aucomana): 3-hydroxypropanoate/4-hydroxybutanate cycle
Organism: an organism or community that the file does not name
6 reactions and 12 genes.

1. acetyl-CoA acetyltransferase (ACETYL-COA-ACETYLTRANSFER-RXN)
   2 acetyl-CoA ⇌ CoA + acetoacetyl-CoA  (cytosol)
   Genes: (ECIAI1_2954) or (ECIAI1_4038) or (ECIAI1_1397) or (ECIAI1_2419)

2. fatty oxidation complex, alpha subunit FadJ (RXN-11662)
   (S)-3-hydroxybutanoyl-CoA + NAD+ ⇌ acetoacetyl-CoA + NADH + H+  (cytosol)
   Genes: (ECIAI1_4039) or (ECIAI1_2418)

3. methylmalonyl-CoA mutase (METHYLMALONYL-COA-MUT-RXN)
   (R)-methylmalonyl-CoA ⇌ succinyl-CoA  (cytosol)
   Genes: ECIAI1_3037

4. carbonic anhydrase (RXN0-5224)
   hydrogencarbonate + H+ ⇌ CO2 + H2O  (cytosol)
   Genes: (ECIAI1_0124) or (ECIAI1_0341)

5. acetyl-CoA carboxylase, biotin carboxylase (BIOTIN-CARBOXYL-RXN)
   a [biotin carboxyl-carrier-protein dimer]-N6-biotinyl-L-lysine + hydrogencarbonate + ATP → phosphate + a [carboxyl-carrier protein dimer]-N6-carboxybiotinyl-L-lysine + ADP + H+  (cytosol)
   Genes: ECIAI1_3399

6. acetyl-CoA carboxylase, carboxyl transferase, beta subunit (RXN0-5055)
   acetyl-CoA + a [carboxyl-carrier protein dimer]-N6-carboxybiotinyl-L-lysine → malonyl-CoA + a [biotin carboxyl-carrier-protein dimer]-N6-biotinyl-L-lysine  (cytosol)
   Genes: (ECIAI1_2393) or (ECIAI1_0185)

Genes: ECIAI1_2954, ECIAI1_4038, ECIAI1_1397, ECIAI1_2419, ECIAI1_3399, ECIAI1_3037, ECIAI1_4039, ECIAI1_2418, ECIAI1_2393, ECIAI1_0185, ECIAI1_0124, ECIAI1_0341